One subsystem of R_bromii_L263 (cumbof/muODE), a genome-scale metabolic model of an organism or community that the file does not name: 4 reactions and 4 genes.

1. L-methionine methanethiol-lyase (deaminating;2-oxobutanoate-forming), EC 4.4.1.11
   H2O + L-Methionine => NH3 + MTTL + 2-Oxobutyrate  (cytosol)
   Genes: NZ_DS480312_1_213 or NZ_DS480317_1_42 or NZ_DS480326_1_29

2. Selenomethionine methanethiol-lyase (deaminating), EC 4.4.1.1
   H2O + Selenomethionine <=> NH3 + 2-Oxobutyrate + Methaneselenol  (cytosol)
   Genes: NZ_DS480312_1_213 or NZ_DS480317_1_42 or NZ_DS480326_1_28 or NZ_DS480326_1_29

3. L-methionine methanethiol-lyase, EC 4.4.1.11
   L-Methionine <=> MTTL + 2-Aminobut-2-enoate  (cytosol)
   Genes: NZ_DS480312_1_213 or NZ_DS480317_1_42 or NZ_DS480326_1_29

4. 2-Aminobut-2-enoate aminohydrolase (spontaneous), EC 4.4.1.1
   H2O + 2-Aminobut-2-enoate => NH3 + 2-Oxobutyrate  (cytosol)
   Genes: NZ_DS480312_1_213 or NZ_DS480317_1_42 or NZ_DS480326_1_28 or NZ_DS480326_1_29

Genes: NZ_DS480312_1_213, NZ_DS480317_1_42, NZ_DS480326_1_29, NZ_DS480326_1_28

Subsystem: dimethyl sulfide biosynthesis from methionine